One subsystem of KBase model GCF_001652485.1, a genome-scale metabolic model of Brucella pseudogrignonensis: 5 reactions and 5 genes.
The model file names no subsystems; reactions are grouped by the subsystem or pathway that their identifiers have in BiGG, VMH, KEGG or MetaCyc, so a group may be only a fragment of its pathway.

1. 1D-myo-Inositol 1-phosphate phosphohydrolase, EC 3.1.3.25
   H2O + Inositol 1-phosphate => Phosphate + L-Inositol  (cytosol)
   Genes: A8A54_RS14715 and A8A54_RS08740

2. 1D-myo-Inositol 4-phosphate phosphohydrolase, EC 3.1.3.25
   H2O + Inositol 4-phosphate => Phosphate + L-Inositol  (cytosol)
   Genes: A8A54_RS14715 and A8A54_RS08740

3. 2,4,6/3,5-Pentahydroxycyclohexanone hydro-lyase, EC 4.2.1.44
   2-Inosose => H2O + DKDI  (cytosol)
   Genes: A8A54_RS14705

4. 3D-(3,5/4)-Trihydroxycyclohexane-1,2-dione acylhydrolase (decyclizing), EC 3.7.1.-, 3.7.1.22
   H2O + DKDI => H+ + 5-Deoxy glucuronic acid  (cytosol)
   Genes: A8A54_RS14700

5. 5-Deoxy-glucuranate isomerase, EC 5.3.1.-
   5-Deoxy glucuronic acid <=> DKH  (cytosol)
   Genes: A8A54_RS14710

Genes: A8A54_RS14715, A8A54_RS08740, A8A54_RS14710, A8A54_RS14705, A8A54_RS14700

Subsystem: Inositol phosphate metabolism